One subsystem of output_pathwaytools_sf301 (PaulineGHG/aucomana), a genome-scale metabolic model of an organism or community that the file does not name: 4 reactions and 1 gene.

reaction | equation | compartment | EC | gene rule | PMID
RXN-19022 | γ-L-glutamyl 5-phosphate -> 5-oxo-L-proline + phosphate + H+ | cytosol | - | - | -
putative lactam utilization protein | 5-oxo-L-proline + 2 H2O + ATP -> H+ + L-glutamate + phosphate + ADP | cytosol | - | SF0584 | -
RXN-19145 | a [protein] with an N-terminal L-glutamine -> a [protein] with an N-terminal 5-oxo-L-proline + ammonium | cytosol | - | - | -
RXN-19146 | a [protein] with an N-terminal L-glutamate -> a [protein] with an N-terminal 5-oxo-L-proline + H2O | cytosol | - | - | -

Subsystem: 5-oxo-L-proline metabolism